One subsystem of Thermoanaerobacter sp. X514 SEED model (ModelSEED/ProjectNotebooks), a genome-scale metabolic model of Thermoanaerobacter sp. X514: 8 reactions and 13 genes.

1. citrate hydro-lyase, EC 4.2.1.3
   Citrate ⇌ Isocitrate  (cytosol)
   Genes: peg.402

2. Isocitrate:NADP+ oxidoreductase (decarboxylating), EC 1.1.1.42
   NADP + Isocitrate ⇌ NADPH + H+ + Oxalosuccinate  (cytosol)
   Genes: peg.319

3. Oxalosuccinate:NADP+ oxidoreductase (decarboxylating), EC 1.1.1.42
   H+ + Oxalosuccinate → CO2 + 2-Oxoglutarate  (cytosol)
   Genes: peg.319

4. 2-oxoglutarate synthase (rev), EC 1.2.7.3
   CO2 + H+ + Succinyl-CoA + Reducedferredoxin ⇌ CoA + 2-Oxoglutarate + Oxidizedferredoxin  (cytosol)
   Genes: (peg.1550 and peg.1551 and peg.1552) or (peg.918 and peg.919 and peg.920 and peg.921)

5. isocitrate hydro-lyase, EC 4.2.1.3
   Isocitrate ⇌ H2O + cis-Aconitate  (cytosol)
   Genes: peg.402

6. citrate hydro-lyase, EC 4.2.1.3
   Citrate ⇌ H2O + cis-Aconitate  (cytosol)
   Genes: peg.402

7. (S)-Malate hydro-lyase, EC 4.2.1.2
   L-Malate ⇌ H2O + Fumarate  (cytosol)
   Genes: peg.1739 and peg.1740

8. Dihydrolipoamide:NAD+ oxidoreductase, EC 1.8.1.4
   NAD + Dihydrolipoamide ⇌ NADH + H+ + Lipoamide  (cytosol)
   Genes: peg.1986 or peg.228

Subsystem: TCA Cycle